Pentose phosphate pathway in an organism or community that the file does not name
Subsystem of SRR9222496.asm1 (Gibbons-Lab/2021_microbiome_course_data), a genome-scale metabolic model of an organism or community that the file does not name. It holds 15 reactions and 17 genes.
The model file names no subsystems; reactions are grouped by the subsystem or pathway that their identifiers have in BiGG, VMH, KEGG or MetaCyc, so a group may be only a fragment of its pathway.

reaction | equation | compartment | EC | gene rule | PMID
G6PDH2r: Glucose 6-phosphate dehydrogenase | D-Glucose 6-phosphate + NADP+ <=> 6-phospho-D-glucono-1,5-lactone + H+ + NADPH | cytosol | 1.1.1.363, 1.1.1.49 | - | -
PGL: 6-phosphogluconolactonase | 6-phospho-D-glucono-1,5-lactone + H2O => 6-Phospho-D-gluconate + H+ | cytosol | 3.1.1.31 | k141_50_11 | -
EDD: 6-phosphogluconate dehydratase | 6-Phospho-D-gluconate => 2-Dehydro-3-deoxy-D-gluconate 6-phosphate + H2O | cytosol | 4.2.1.12 | k141_115_18 | -
EDA: 2-dehydro-3-deoxy-phosphogluconate aldolase | 2-Dehydro-3-deoxy-D-gluconate 6-phosphate => Glyceraldehyde 3-phosphate + Pyruvate | cytosol | 4.1.2.14, 4.1.2.55 | - | -
TALA: Transaldolase | Glyceraldehyde 3-phosphate + Sedoheptulose 7-phosphate <=> D-Erythrose 4-phosphate + D-Fructose 6-phosphate | cytosol | 2.2.1.2 | k141_3_11 | -
FBA3: Sedoheptulose 1,7-bisphosphate D-glyceraldehyde-3-phosphate-lyase | Sedoheptulose 1,7-bisphosphate <=> Dihydroxyacetone phosphate + D-Erythrose 4-phosphate | cytosol | 4.1.2.13 | k141_91_55 | -
TKT2: Transketolase | D-Erythrose 4-phosphate + D-Xylulose 5-phosphate <=> D-Fructose 6-phosphate + Glyceraldehyde 3-phosphate | cytosol | 2.2.1.1 | k141_153_10 or k141_153_11 or k141_3_12 or k141_3_13 or (k141_153_10 and k141_153_11) or (k141_153_11 and k141_3_12) | -
TKT1: Transketolase | Alpha-D-Ribose 5-phosphate + D-Xylulose 5-phosphate <=> Glyceraldehyde 3-phosphate + Sedoheptulose 7-phosphate | cytosol | 2.2.1.1 | k141_153_10 or k141_153_11 or k141_3_12 or k141_3_13 or (k141_153_10 and k141_153_11) or (k141_153_11 and k141_3_12) | -
PFK_3: Phosphofructokinase (s7p) | ATP + Sedoheptulose 7-phosphate => ADP + H+ + Sedoheptulose 1,7-bisphosphate | cytosol | 2.7.1.11 | k141_115_96 or k141_153_6 or k141_171_53 | -
SBP: Sedoheptulose-bisphosphatase | H2O + Sedoheptulose 1,7-bisphosphate => Phosphate + Sedoheptulose 7-phosphate | cytosol | 3.1.3.11, 3.1.3.37 | k141_115_79 | -
G6PI: Glucose 6 phosphate isomerase | D-Glucose 6-phosphate <=> Beta D glucose 6 phosphate | cytosol | 5.1.3.15, 5.3.1.9 | k141_129_51 | -
PPM2_2 | 2-deoxy-alpha-D-ribose 1-phosphate => 2-Deoxy-D-ribose 5-phosphate + 2 H+ | cytosol | - | k141_115_61 | -
RPI: Ribose-5-phosphate isomerase | Alpha-D-Ribose 5-phosphate <=> D-Ribulose 5-phosphate | cytosol | 5.3.1.6 | k141_152_25 | -
RPE: Ribulose 5-phosphate 3-epimerase | D-Ribulose 5-phosphate <=> D-Xylulose 5-phosphate | cytosol | 5.1.3.1 | k141_105_37 | -
PKETX: Phosphoketolase (xylulose-5-phosphate utilizing) | Phosphate + D-Xylulose 5-phosphate => Acetyl phosphate + Glyceraldehyde 3-phosphate + H2O | cytosol | - | k141_7_31 | -